Lactobacillus sakei strain RI-410 (Tjmoutinho/Lactobacillus): Retinol metabolism
Organism: Latilactobacillus sakei
4 reactions and 6 genes.
The model file names no subsystems; reactions are grouped by the subsystem or pathway that their identifiers have in BiGG, VMH, KEGG or MetaCyc, so a group may be only a fragment of its pathway.

- Palmitoyl-CoA + Retinol ⇌ CoA + Retinol palmitate in the cytosol. Palmitoyl-CoA:retinol O-acyltransferase (EC 2.3.1.76), encoded by 1599__SBML_DOT)SBML_DOT__peg_._378.
- Retinol + Acyl-CoA ⇌ CoA + H+ + Retinyl ester in the cytosol. Acyl-CoA:retinol O-acyltransferase (EC 2.3.1.76), encoded by 1599__SBML_DOT)SBML_DOT__peg_._378.
- NAD + Retinol ⇌ NADH + H+ + Retinal in the cytosol. Retinol:NAD+ oxidoreductase (EC 1.1.1.1, 1.1.1.105), encoded by 1599__SBML_DOT)SBML_DOT__peg_._503 or 1599__SBML_DOT)SBML_DOT__peg_._685 or 1599__SBML_DOT)SBML_DOT__peg_._69 or 1599__SBML_DOT)SBML_DOT__peg_._950.
- Palmitoyl-CoA + 11-cis-Retinol ⇌ CoA + 11-cis-Retinyl palmitate in the cytosol. Palmitoyl-CoA:retinol O-acyltransferase (EC 2.3.1.76), encoded by 1599__SBML_DOT)SBML_DOT__peg_._378.

Genes: 1599__SBML_DOT, SBML_DOT__peg_._378, SBML_DOT__peg_._503, SBML_DOT__peg_._685, SBML_DOT__peg_._69, SBML_DOT__peg_._950